Rpom_05 (C-CoMP-STC/rpom-fba): ['PWY-8279']
Organism: an organism or community that the file does not name
4 reactions and 1 gene.

reaction | equation | compartment | EC | gene rule | PMID
trans-delta2-decenoyl-[acp]reductase | a (2E)-dec-2-enoyl-[acp] + NADPH + H+ -> a decanoyl-[acp] + NADP+ | cytosol | 1.3.1.10, 1.3.1.39, 2.3.1.85, 2.3.1.86 | SPOA0439 | -
Dodecanoyl-[acyl-carrier protein]: malonyl-CoA | a (2E)-dodec-2-enoyl-[acp] + NADPH + H+ -> a dodecanoyl-[acp] + NADP+ | cytosol | 1.3.1.10, 1.3.1.39, 2.3.1.85, 2.3.1.86 | SPOA0439 | -
enoyl-[acyl-carrier-protein] reductase (NADPH) (n-C14:0) | NADPH + H+ + a (2E)-tetradec-2-enoyl-[acp] -> a myristoyl-[acp] + NADP+ | cytosol | 1.3.1.10, 1.3.1.39, 2.3.1.85, 2.3.1.86 | SPOA0439 | -
enoyl-[acyl-carrier-protein] reductase (NADPH) (n-C16:0) | a (2E)-hexadec-2-enoyl-[acp] + NADPH + H+ -> NADP+ + a palmitoyl-[acp] | cytosol | 1.3.1.10, 1.3.1.39, 2.3.1.85, 2.3.1.86 | SPOA0439 | -